Pathway: Metabolic pathways - Candidatus Kinetoplastidibacterium kentomonadis (part 3 of 3)
KEGG pathway kso01100
Organism: Candidatus Kinetoplastidibacterium kentomonadis (Prokaryotes > Bacteria > Betaproteobacteria > Kinetoplastidibacterium)
Derived from the reference map by orthology, which does not show that the pathway is active here.

## Further reactions
  D-Mannose 6-phosphate <=> D-Mannose 1-phosphate (R01818, EC 5.4.2.8). Catalysed by phosphomannomutase / phosphoglucomutase: algC.
  Anthraniloyl-CoA <=> 2-Methylquinolin-4-ol. Anthraniloyl-CoA + 2 Malonyl-CoA <=> 2-Methylquinolin-4-ol + 3 CO2 + 3 CoA (R12049, EC 2.3.1.-). Catalysed by acyl carrier protein: acpP (CKSOR_00444).
  Indoleglycerol phosphate <=> Indole. Indoleglycerol phosphate <=> Indole + D-Glyceraldehyde 3-phosphate (R02340, EC 4.2.1.20). Catalysed by tryptophan synthase alpha chain: trpA; tryptophan synthase beta chain: trpB.
  3-Methyl-2-oxobutanoic acid <=> 2-Dehydropantoate. 5,10-Methylenetetrahydrofolate + 3-Methyl-2-oxobutanoic acid + H2O <=> Tetrahydrofolate + 2-Dehydropantoate (R01226, EC 2.1.2.11). Catalysed by 3-methyl-2-oxobutanoate hydroxymethyltransferase: panB (CKSOR_00661).
  IMP <=> Inosine. IMP + H2O <=> Inosine + Orthophosphate (R01126, EC 3.1.3.5). Catalysed by 5'/3'-nucleotidase: surE (CKSOR_00253).
  AMP <=> Adenosine. AMP + H2O <=> Adenosine + Orthophosphate (R00183, EC 3.1.3.5). Catalysed by 5'/3'-nucleotidase: surE.
  Thiamin monophosphate <=> Thiamine. Thiamin monophosphate + H2O <=> Thiamine + Orthophosphate (R02135, EC 3.1.3.100). Catalysed by ribosome biogenesis GTPase / thiamine phosphate phosphatase: rsgA (CKSOR_00404).
  L-Threonine <=> 2-Oxobutanoate. L-Threonine <=> 2-Oxobutanoate + Ammonia (R00996, EC 4.3.1.19). Catalysed by threonine dehydratase: ilvA (CKSOR_00620).
  7,8-Dihydroneopterin 3'-triphosphate <=> 6-Pyruvoyltetrahydropterin. 7,8-Dihydroneopterin 3'-triphosphate <=> 6-Pyruvoyltetrahydropterin + Triphosphate (R04286, EC 4.2.3.12). Catalysed by 6-pyruvoyltetrahydropterin/6-carboxytetrahydropterin synthase: queD.
  Carbamoyl phosphate <=> L-Citrulline. Carbamoyl phosphate + L-Ornithine <=> Orthophosphate + L-Citrulline (R01398, EC 2.1.3.3). Catalysed by ornithine carbamoyltransferase: argF (CKSOR_00337).
  (2R)-3-Sulfolactate <=> 3-Sulfopyruvate. (2R)-3-Sulfolactate + NAD+ <=> 3-Sulfopyruvate + NADH + H+ (R07136, EC 1.1.1.37). Catalysed by malate dehydrogenase: mdh.
  (R)-Pantoate + beta-Alanine <=> Pantothenate. ATP + (R)-Pantoate + beta-Alanine <=> AMP + Diphosphate + Pantothenate (R02473, EC 6.3.2.1). Catalysed by pantoate--beta-alanine ligase: panC (CKSOR_00603).
  L-Serine <=> Pyruvate. L-Serine <=> Pyruvate + Ammonia (R00220, EC 4.3.1.19). Catalysed by threonine dehydratase: ilvA.
  dTDP-glucose <=> dTDP-4-oxo-6-deoxy-D-glucose. dTDP-glucose <=> dTDP-4-oxo-6-deoxy-D-glucose + H2O (R06513, EC 4.2.1.46). Catalysed by dTDP-glucose 4,6-dehydratase: rfbB (CKSOR_00154).
  CDP-4-dehydro-6-deoxy-D-glucose <=> CDP-4-dehydro-3,6-dideoxy-D-glucose. CDP-4-dehydro-3,6-dideoxy-D-glucose + NAD+ + H2O <=> CDP-4-dehydro-6-deoxy-D-glucose + NADH + H+ (R03391, EC 1.17.1.1). Catalysed by CDP-4-dehydro-6-deoxyglucose reductase, E3: ascD (CKSOR_00387).
  CDP-4-dehydro-6-deoxy-D-glucose <=> CDP-4-dehydro-3,6-dideoxy-D-glucose. CDP-4-dehydro-3,6-dideoxy-D-glucose + NADP+ + H2O <=> CDP-4-dehydro-6-deoxy-D-glucose + NADPH + H+ (R03392, EC 1.17.1.1). Catalysed by CDP-4-dehydro-6-deoxyglucose reductase, E3: ascD.
  1D-myo-Inositol 3-phosphate <=> myo-Inositol. 1D-myo-Inositol 3-phosphate + H2O <=> myo-Inositol + Orthophosphate (R01187, EC 3.1.3.25). Catalysed by myo-inositol-1(or 4)-monophosphatase: suhB (CKSOR_00160).
  L-Arginine <=> Agmatine. L-Arginine <=> Agmatine + CO2 (R00566, EC 4.1.1.19). Catalysed by arginine decarboxylase: adiA (CKSOR_00089).
  (S)-Malate <=> Pyruvate + CO2. (S)-Malate + NADP+ <=> Pyruvate + CO2 + NADPH + H+ (R00216, EC 1.1.1.40). Catalysed by malate dehydrogenase (oxaloacetate-decarboxylating)(NADP+): maeB (CKSOR_00427).
  Dihydrolipoylprotein <=> Lipoylprotein. Dihydrolipoylprotein + NAD+ <=> Lipoylprotein + NADH + H+ (R03815, EC 1.8.1.4). Catalysed by dihydrolipoyl dehydrogenase: lpdA, lpd.
  dTDP-4-dehydro-beta-L-rhamnose <=> dTDP-L-rhamnose. dTDP-L-rhamnose + NADP+ <=> dTDP-4-dehydro-beta-L-rhamnose + NADPH + H+ (R02777, EC 1.1.1.133). Catalysed by dTDP-4-dehydrorhamnose reductase: rfbD (CKSOR_00153).
  GMP <=> Guanosine. GMP + H2O <=> Guanosine + Orthophosphate (R01227, EC 3.1.3.5). Catalysed by 5'/3'-nucleotidase: surE.
  3-Phosphonooxypyruvate <=> O-Phospho-L-serine. O-Phospho-L-serine + 2-Oxoglutarate <=> 3-Phosphonooxypyruvate + L-Glutamate (R04173, EC 2.6.1.52). Catalysed by phosphoserine aminotransferase: serC.
  Prephenate <=> L-Arogenate. Oxaloacetate + L-Arogenate <=> L-Aspartate + Prephenate (R01731, EC 2.6.1.57). Catalysed by aromatic-amino-acid transaminase: tyrB.
  L-Arogenate <=> L-Phenylalanine. L-Arogenate <=> L-Phenylalanine + H2O + CO2 (R00691, EC 4.2.1.51). Catalysed by chorismate mutase / prephenate dehydratase: pheA.
  D-Glucose 1-phosphate <=> D-Glucose 6-phosphate (R08639, EC 5.4.2.2). Catalysed by phosphomannomutase / phosphoglucomutase: algC.
  Ubiquinone + NADH + H+ => Ubiquinol + NAD+. Ubiquinone + NADH + H+ + 4 H+ <=> Ubiquinol + NAD+ + 4 H+ (R11945, EC 7.1.1.2). Catalysed by NADH-quinone oxidoreductase subunit A: nqo7 (CKSOR_00484); NADH-quinone oxidoreductase subunit B: nuoB (CKSOR_00483); NADH-quinone oxidoreductase subunit C: nqo5 (CKSOR_00482); NADH-quinone oxidoreductase subunit D: nuoD (CKSOR_00481); NADH-quinone oxidoreductase subunit E: nqo2 (CKSOR_00480); NADH-quinone oxidoreductase subunit F: nuoF (CKSOR_00479); NADH-quinone oxidoreductase subunit G: nqo3 (CKSOR_00478); NADH-quinone oxidoreductase subunit H: nuoH (CKSOR_00477); NADH-quinone oxidoreductase subunit I: nuoI (CKSOR_00476); NADH-quinone oxidoreductase subunit J: nuoJ (CKSOR_00475); NADH-quinone oxidoreductase subunit K: CKSOR_00474; NADH-quinone oxidoreductase subunit L: nuoL (CKSOR_00473); NADH-quinone oxidoreductase subunit M: nuoM (CKSOR_00472); NADH-quinone oxidoreductase subunit N: nuoN (CKSOR_00471).
  D-Ribose 5-phosphate <=> 5-Phospho-alpha-D-ribose 1-diphosphate. ATP + D-Ribose 5-phosphate <=> AMP + 5-Phospho-alpha-D-ribose 1-diphosphate (R01049, EC 2.7.6.1). Catalysed by ribose-phosphate pyrophosphokinase: prs (CKSOR_00099).
  2-Oxoadipate <=> Glutaryl-CoA. 2-Oxoadipate + CoA + NAD+ <=> Glutaryl-CoA + CO2 + NADH + H+ (R01933, EC 1.2.1.-). Catalysed by dihydrolipoyl dehydrogenase: lpdA, lpd; 2-oxoglutarate dehydrogenase E2 component (dihydrolipoamide succinyltransferase): sucB (CKSOR_00425).
  Octanoic acid <=> [Lipoyl-carrier protein E2]-N6-octanoyl-L-lysine. ATP + Octanoic acid + Lipoyl-carrier protein E2 <=> [Lipoyl-carrier protein E2]-N6-octanoyl-L-lysine + AMP + Diphosphate (R12429, EC 6.3.1.20). Catalysed by lipoate---protein ligase: lipM (CKSOR_00325).
  CoA <=> Acyl-carrier protein. CoA + Apo-[acyl-carrier protein] <=> Adenosine 3',5'-bisphosphate + Acyl-carrier protein (R01625, EC 2.7.8.7). Catalysed by holo-[acyl-carrier protein] synthase: acpS (CKSOR_00181).
  L-Glutamate <=> L-Glutamine. L-Glutamine + H2O <=> L-Glutamate + Ammonia (R00256, EC 6.3.5.5). Catalysed by carbamoyl-phosphate synthase large subunit: carB; carbamoyl-phosphate synthase small subunit: carA.
  Pyruvate <=> Acetyl-CoA. Pyruvate + CoA + NAD+ <=> Acetyl-CoA + CO2 + NADH + H+ (R00209, EC 1.2.1.104). Catalysed by pyruvate dehydrogenase E1 component: aceE (CKSOR_00283); dihydrolipoyl dehydrogenase: lpdA, lpd; pyruvate dehydrogenase E2 component (dihydrolipoyllysine-residue acetyltransferase): aceF (CKSOR_00284).
  D-Alanine <=> D-Alanyl-D-alanine. ATP + 2 D-Alanine <=> ADP + Orthophosphate + D-Alanyl-D-alanine (R01150, EC 6.3.2.4). Catalysed by D-alanine-D-alanine ligase: ddlB (CKSOR_00551).
  L-Cysteine + [Enzyme]-cysteine <=> [Enzyme]-S-sulfanylcysteine. [Enzyme]-cysteine + L-Cysteine <=> [Enzyme]-S-sulfanylcysteine + L-Alanine (R07460, EC 2.8.1.7). Catalysed by cysteine desulfurase: iscS (CKSOR_00238).
  2-Oxoglutarate <=> Succinyl-CoA. 2-Oxoglutarate + CoA + NAD+ <=> Succinyl-CoA + CO2 + NADH + H+ (R08549, EC 1.2.1.105). Catalysed by 2-oxoglutarate dehydrogenase E1 component: sucA (CKSOR_00426); dihydrolipoyl dehydrogenase: lpdA, lpd; 2-oxoglutarate dehydrogenase E2 component (dihydrolipoamide succinyltransferase): sucB.
  D-Phenylalanine <=> Phenylpyruvate. D-Phenylalanine + H2O + Quinone <=> Phenylpyruvate + Ammonia + Hydroquinone (R01374, EC 1.4.5.1). Catalysed by D-amino-acid dehydrogenase: dadA1 (CKSOR_00386).
  Itaconate <=> Itaconyl-CoA. ATP + Itaconate + CoA <=> ADP + Orthophosphate + Itaconyl-CoA (R02404, EC 6.2.1.5). Catalysed by succinyl-CoA synthetase alpha subunit: sucD; succinyl-CoA synthetase beta subunit: sucC.
  Xanthosine 5'-phosphate <=> Xanthosine. Xanthosine 5'-phosphate + H2O <=> Xanthosine + Orthophosphate (R02719, EC 3.1.3.5). Catalysed by 5'/3'-nucleotidase: surE.
  dGTP <=> dGMP. dGTP + H2O <=> dGMP + Diphosphate (R01855, EC 3.6.1.-). Catalysed by XTP/dITP diphosphohydrolase: CKSOR_00336.
  Deoxyguanosine <=> dGMP. dGMP + H2O <=> Deoxyguanosine + Orthophosphate (R01968, EC 3.1.3.5). Catalysed by 5'/3'-nucleotidase: surE.
  Dihydrofolate <=> Folate. Dihydrofolate + NAD+ <=> Folate + NADH + H+ (R02235, EC 1.5.1.3). Catalysed by dihydrofolate reductase: folA.
  Folate <=> Tetrahydrofolate. Tetrahydrofolate + 2 NAD+ <=> Folate + 2 NADH + 2 H+ (R00937, EC 1.5.1.3). Catalysed by dihydrofolate reductase: folA.
  Folinic acid <=> 5,10-Methenyltetrahydrofolate. ATP + Folinic acid + H+ <=> ADP + Orthophosphate + 5,10-Methenyltetrahydrofolate (R02301, EC 6.3.3.2). Catalysed by 5-formyltetrahydrofolate cyclo-ligase: ygfA (CKSOR_00646).
  Tetrahydrofolate <=> 10-Formyltetrahydrofolate. L-Methionyl-tRNA + 10-Formyltetrahydrofolate <=> Tetrahydrofolate + N-Formylmethionyl-tRNA (R03940, EC 2.1.2.9). Catalysed by methionyl-tRNA formyltransferase: fmt (CKSOR_00617).
  Tetrahydrofolate <=> 5,10-Methenyltetrahydrofolate. 5'-Phosphoribosylglycinamide + 5,10-Methenyltetrahydrofolate + H2O <=> 5'-Phosphoribosyl-N-formylglycinamide + Tetrahydrofolate (R04326, EC 2.1.2.2). Catalysed by phosphoribosylglycinamide formyltransferase 1: purN.
  Folate <=> Tetrahydrofolate. Tetrahydrofolate + 2 NADP+ <=> Folate + 2 NADPH + 2 H+ (R00940, EC 1.5.1.3). Catalysed by dihydrofolate reductase: folA.
  Dihydrofolate <=> Folate. Dihydrofolate + NADP+ <=> Folate + NADPH + H+ (R02236, EC 1.5.1.3). Catalysed by dihydrofolate reductase: folA.
  P1,P4-Bis(5'-adenosyl)tetraphosphate <=> ADP. P1,P4-Bis(5'-adenosyl)tetraphosphate + H2O <=> 2 ADP (R00125, EC 3.6.1.41). Catalysed by bis(5'-nucleosyl)-tetraphosphatase (symmetrical): apaH (CKSOR_00600).
  AMP <=> Adenine. AMP + H2O <=> Adenine + D-Ribose 5-phosphate (R00182, EC 3.2.2.4). Catalysed by AMP nucleosidase: amn (CKSOR_00267).
  dADP <=> dAMP. ATP + dAMP <=> ADP + dADP (R01547, EC 2.7.4.3). Catalysed by adenylate kinase: adk.
  dAMP <=> Deoxyadenosine. dAMP + H2O <=> Deoxyadenosine + Orthophosphate (R02088, EC 3.1.3.5). Catalysed by 5'/3'-nucleotidase: surE.
  Dimethylallyl diphosphate <=> tRNA containing 6-isopentenyladenosine. Dimethylallyl diphosphate + tRNA adenine <=> Diphosphate + tRNA containing 6-isopentenyladenosine (R01122, EC 2.5.1.75). Catalysed by tRNA dimethylallyltransferase: miaA (CKSOR_00538).
  D-Fructose 1-phosphate <=> Glycerone phosphate. D-Fructose 1-phosphate <=> Glycerone phosphate + D-Glyceraldehyde (R02568, EC 4.1.2.13). Catalysed by fructose-bisphosphate aldolase, class II: fda.
  CMP <=> Cytidine. CMP + H2O <=> Cytidine + Orthophosphate (R00511, EC 3.1.3.5). Catalysed by 5'/3'-nucleotidase: surE.
  CDP <=> CMP. ATP + CMP <=> ADP + CDP (R00512, EC 2.7.4.25). Catalysed by CMP/dCMP kinase: cmk (CKSOR_00410).
  dCTP <=> dUTP. dCTP + H2O <=> dUTP + Ammonia (R02325, EC 3.5.4.13). Catalysed by dCTP deaminase: dcd (CKSOR_00088).
  dUDP <=> dUMP. ATP + dUMP <=> ADP + dUDP (R02098, EC 2.7.4.9). Catalysed by dTMP kinase: tmk.
  L-Serine <=> 5,10-Methylenetetrahydromethanopterin. L-Serine + 5,6,7,8-Tetrahydromethanopterin <=> 5,10-Methylenetetrahydromethanopterin + Glycine + H2O (R09099, EC 2.1.2.1). Catalysed by glycine hydroxymethyltransferase: glyA1.
  alpha-D-Ribose 1-phosphate <=> D-Ribose 5-phosphate (R01057, EC 5.4.2.2). Catalysed by phosphomannomutase / phosphoglucomutase: algC.
  UMP <=> Uridine. UMP + H2O <=> Uridine + Orthophosphate (R00963, EC 3.1.3.5). Catalysed by 5'/3'-nucleotidase: surE.
  Thiamin diphosphate <=> Thiamin monophosphate. Thiamin diphosphate + H2O <=> Thiamin monophosphate + Orthophosphate (R00615, EC 3.6.1.-). Catalysed by ribosome biogenesis GTPase / thiamine phosphate phosphatase: rsgA.
  Thiamin diphosphate <=> Thiamin triphosphate. Thiamin diphosphate + ADP <=> Thiamin triphosphate + AMP (R11319, EC 2.7.4.3). Catalysed by adenylate kinase: adk.
  Inositol 1-phosphate <=> myo-Inositol. Inositol 1-phosphate + H2O <=> myo-Inositol + Orthophosphate (R01185, EC 3.1.3.25). Catalysed by myo-inositol-1(or 4)-monophosphatase: suhB.
  2-Polyprenyl-6-methoxyphenol <=> 2-Polyprenyl-6-methoxy-1,4-benzoquinone. 2-Polyprenyl-6-methoxyphenol + Oxygen <=> 2-Polyprenyl-6-methoxy-1,4-benzoquinone + H2O (R08773, EC 1.14.13.-). Catalysed by 2-octaprenyl-6-methoxyphenol hydroxylase: ubiH.
  2-Polyprenyl-6-methoxy-1,4-benzoquinone <=> 2-Polyprenyl-3-methyl-6-methoxy-1,4-benzoquinone. 2-Polyprenyl-6-methoxy-1,4-benzoquinone + S-Adenosyl-L-methionine <=> 2-Polyprenyl-3-methyl-6-methoxy-1,4-benzoquinone + S-Adenosyl-L-homocysteine (R08774). Catalysed by demethylmenaquinone methyltransferase / 2-methoxy-6-polyprenyl-1,4-benzoquinol methylase: ubiE.
  2-Polyprenyl-3-methyl-6-methoxy-1,4-benzoquinone <=> 2-Polyprenyl-3-methyl-5-hydroxy-6-methoxy-1,4-benzoquinone. 2-Polyprenyl-3-methyl-6-methoxy-1,4-benzoquinone + Reduced acceptor + Oxygen <=> 2-Polyprenyl-3-methyl-5-hydroxy-6-methoxy-1,4-benzoquinone + Acceptor + H2O (R08775, EC 1.14.13.-). Catalysed by 3-demethoxyubiquinol 3-hydroxylase: coq7.
  Links Ubiquinol and Ubiquinone. 2 Ubiquinol + Oxygen + 4 H+ <=> 2 Ubiquinone + 2 H2O + 4 H+ (R11325, EC 7.1.1.7). Catalysed by cytochrome bd ubiquinol oxidase subunit I: cydA (CKSOR_00624); cytochrome bd ubiquinol oxidase subunit II: cydB (CKSOR_00623).
  meso-2,6-Diaminoheptanedioate <=> UDP-N-acetylmuramoyl-L-alanyl-gamma-D-glutamyl-meso-2,6-diaminopimelate. ATP + UDP-N-acetylmuramoyl-L-alanyl-D-glutamate + meso-2,6-Diaminoheptanedioate <=> ADP + Orthophosphate + UDP-N-acetylmuramoyl-L-alanyl-gamma-D-glutamyl-meso-2,6-diaminopimelate (R02788, EC 6.3.2.13). Catalysed by MurE/MurF fusion protein: murE (CKSOR_00556).
  UDP-N-acetylmuramoyl-L-alanyl-gamma-D-glutamyl-meso-2,6-diaminopimelate <=> UDP-N-acetylmuramoyl-L-alanyl-D-glutamyl-6-carboxy-L-lysyl-D-alanyl-D-alanine. ATP + UDP-N-acetylmuramoyl-L-alanyl-gamma-D-glutamyl-meso-2,6-diaminopimelate + D-Alanyl-D-alanine <=> ADP + Orthophosphate + UDP-N-acetylmuramoyl-L-alanyl-D-glutamyl-6-carboxy-L-lysyl-D-alanyl-D-alanine (R04617, EC 6.3.2.10). Catalysed by MurE/MurF fusion protein: murE.
  UDP-N-acetylmuramoyl-L-alanyl-D-glutamyl-6-carboxy-L-lysyl-D-alanyl-D-alanine <=> Undecaprenyl-diphospho-N-acetylmuramoyl-L-alanyl-D-glutamyl-meso-2,6-diaminopimeloyl-D-alanyl-D-alanine. UDP-N-acetylmuramoyl-L-alanyl-D-glutamyl-6-carboxy-L-lysyl-D-alanyl-D-alanine + di-trans,poly-cis-Undecaprenyl phosphate <=> UMP + Undecaprenyl-diphospho-N-acetylmuramoyl-L-alanyl-D-glutamyl-meso-2,6-diaminopimeloyl-D-alanyl-D-alanine (R05630, EC 2.7.8.13). Catalysed by phospho-N-acetylmuramoyl-pentapeptide-transferase: mraY (CKSOR_00555).
  Undecaprenyl-diphospho-N-acetylmuramoyl-L-alanyl-D-glutamyl-meso-2,6-diaminopimeloyl-D-alanyl-D-alanine <=> Undecaprenyl-diphospho-N-acetylmuramoyl-(N-acetylglucosamine)-L-alanyl-D-glutamyl-meso-2,6-diaminopimeloyl-D-alanyl-D-alanine. Undecaprenyl-diphospho-N-acetylmuramoyl-L-alanyl-D-glutamyl-meso-2,6-diaminopimeloyl-D-alanyl-D-alanine + UDP-N-acetyl-alpha-D-glucosamine <=> Undecaprenyl-diphospho-N-acetylmuramoyl-(N-acetylglucosamine)-L-alanyl-D-glutamyl-meso-2,6-diaminopimeloyl-D-alanyl-D-alanine + UDP (R05032, EC 2.4.1.227). Catalysed by UDP-N-acetylglucosamine--N-acetylmuramyl-(pentapeptide) pyrophosphoryl-undecaprenol N-acetylglucosamine transferase: murG (CKSOR_00553).
  Nicotinate D-ribonucleotide <=> Nicotinate. Nicotinate D-ribonucleotide + Diphosphate + ADP + Orthophosphate <=> Nicotinate + 5-Phospho-alpha-D-ribose 1-diphosphate + ATP + H2O + H+ (R01724, EC 6.3.4.21). Catalysed by nicotinate phosphoribosyltransferase: pncB2 (CKSOR_00455).
  Nicotinate D-ribonucleotide <=> Nicotinate D-ribonucleoside. Nicotinate D-ribonucleotide + H2O <=> Nicotinate D-ribonucleoside + Orthophosphate (R03346, EC 3.1.3.5). Catalysed by 5'/3'-nucleotidase: surE.
  NAD+ <=> NADP+. ATP + NAD+ <=> ADP + NADP+ (R00104, EC 2.7.1.23). Catalysed by NAD+ kinase: nadK (CKSOR_00509).
  dGDP <=> dGMP. ATP + dGMP <=> ADP + dGDP (R02090, EC 2.7.4.8). Catalysed by guanylate kinase: gmk.
  dCDP <=> dCMP. ATP + dCMP <=> ADP + dCDP (R01665, EC 2.7.4.25). Catalysed by CMP/dCMP kinase: cmk.
  Indole <=> L-Tryptophan. L-Serine + Indole <=> L-Tryptophan + H2O (R00674, EC 4.2.1.20). Catalysed by tryptophan synthase alpha chain: trpA; tryptophan synthase beta chain: trpB.
  Pyridoxal phosphate <=> Pyridoxamine phosphate. Pyridoxamine phosphate + H2O + Oxygen <=> Pyridoxal phosphate + Ammonia + Hydrogen peroxide (R00277, EC 1.4.3.5). Catalysed by pyridoxamine 5'-phosphate oxidase: pdxH.
  Thiamine <=> 5-(2-Hydroxyethyl)-4-methylthiazole + 4-Amino-5-hydroxymethyl-2-methylpyrimidine. Thiamine + H2O <=> 4-Amino-5-hydroxymethyl-2-methylpyrimidine + 5-(2-Hydroxyethyl)-4-methylthiazole + H+ (R02133, EC 3.5.99.2). Catalysed by thiaminase (transcriptional activator TenA): tenA (CKSOR_00579).
  4-Amino-5-aminomethyl-2-methylpyrimidine <=> 4-Amino-5-hydroxymethyl-2-methylpyrimidine. 4-Amino-5-aminomethyl-2-methylpyrimidine + H2O <=> 4-Amino-5-hydroxymethyl-2-methylpyrimidine + Ammonia (R09993, EC 3.5.99.2). Catalysed by thiaminase (transcriptional activator TenA): tenA.
  Thymidine <=> dTMP. dTMP + H2O <=> Thymidine + Orthophosphate (R01569, EC 3.1.3.5). Catalysed by 5'/3'-nucleotidase: surE.
  HCO3- <=> CO2. HCO3- + H+ <=> CO2 + H2O (R10092, EC 4.2.1.1). Catalysed by carbonic anhydrase: cynT (CKSOR_00075).
  Tetrahydrobiopterin <=> 7,8-Dihydrobiopterin. Tetrahydrobiopterin + NADP+ <=> 7,8-Dihydrobiopterin + NADPH + H+ (R11765, EC 1.5.1.3). Catalysed by dihydrofolate reductase: folA.
  Reduced FMN <=> Prenylated FMNH2. Dimethylallyl phosphate + Reduced FMN <=> Prenylated FMNH2 + Orthophosphate (R11225, EC 2.5.1.129). Catalysed by flavin prenyltransferase: bsdB.
  myo-Inositol 4-phosphate <=> myo-Inositol. myo-Inositol 4-phosphate + H2O <=> myo-Inositol + Orthophosphate (R01186, EC 3.1.3.25). Catalysed by myo-inositol-1(or 4)-monophosphatase: suhB.
  sn-Glycerol 3-phosphate <=> Glycerone phosphate. sn-Glycerol 3-phosphate + NAD+ <=> Glycerone phosphate + NADH + H+ (R00842, EC 1.1.1.94). Catalysed by glycerol-3-phosphate dehydrogenase (NAD(P)+): gpsA (CKSOR_00611).
  sn-Glycerol 3-phosphate <=> Glycerone phosphate. sn-Glycerol 3-phosphate + NADP+ <=> Glycerone phosphate + NADPH + H+ (R00844, EC 1.1.1.94). Catalysed by glycerol-3-phosphate dehydrogenase (NAD(P)+): gpsA.
  Phosphatidylglycerophosphate <=> Phosphatidylglycerol. Phosphatidylglycerophosphate + H2O <=> Phosphatidylglycerol + Orthophosphate (R02029, EC 3.1.3.27). Catalysed by phosphatidylglycerophosphatase A: pgpA (CKSOR_00263).
  CDP-diacylglycerol + Phosphatidylglycerol <=> Cardiolipin. Phosphatidylglycerol + CDP-diacylglycerol <=> Cardiolipin + CMP (R02030, EC 2.7.8.41). Catalysed by cardiolipin synthase (CMP-forming): pgsA (CKSOR_00183).
  Cys-Gly <=> Glycine + L-Cysteine. Cys-Gly + H2O <=> L-Cysteine + Glycine (R00899, EC 3.4.11.1). Catalysed by leucyl aminopeptidase: pepA (CKSOR_00434).
  Glutathione <=> R-S-Glutathione. RX + Glutathione <=> Halide + R-S-Glutathione (R03522, EC 2.5.1.18). Catalysed by glutathione S-transferase: yibF (CKSOR_00345).
  R-S-Cysteinylglycine <=> S-Substituted L-cysteine. R-S-Cysteinylglycine + H2O <=> S-Substituted L-cysteine + Glycine (R04951, EC 3.4.11.1). Catalysed by leucyl aminopeptidase: pepA.
  ITP <=> IMP. ITP + H2O <=> IMP + Diphosphate (R00720, EC 3.6.1.66). Catalysed by XTP/dITP diphosphohydrolase: CKSOR_00336.
  ITP <=> IDP. ATP + IDP <=> ADP + ITP (R00722, EC 2.7.4.6). Catalysed by nucleoside-diphosphate kinase: ndk.
  Deoxycytidine <=> dCMP. dCMP + H2O <=> Deoxycytidine + Orthophosphate (R01664, EC 3.1.3.5). Catalysed by 5'/3'-nucleotidase: surE.
  Pyridoxal <=> Pyridoxamine. Pyridoxamine + H2O + Oxygen <=> Pyridoxal + Ammonia + Hydrogen peroxide (R01710, EC 1.4.3.5). Catalysed by pyridoxamine 5'-phosphate oxidase: pdxH.
  Pyridoxal <=> Pyridoxine. Pyridoxine + Oxygen <=> Pyridoxal + Hydrogen peroxide (R01711, EC 1.4.3.5). Catalysed by pyridoxamine 5'-phosphate oxidase: pdxH.
  (R)-S-Lactoylglutathione <=> (R)-Lactate. (R)-S-Lactoylglutathione + H2O <=> Glutathione + (R)-Lactate (R01736, EC 3.1.2.6). Catalysed by hydroxyacylglutathione hydrolase: gloB (CKSOR_00578).
  Nicotinamide-beta-riboside <=> Nicotinamide D-ribonucleotide. Nicotinamide D-ribonucleotide + H2O <=> Nicotinamide-beta-riboside + Orthophosphate (R02323, EC 3.1.3.5). Catalysed by 5'/3'-nucleotidase: surE.
  Nicotinamide D-ribonucleotide <=> NAD+. ATP + Nicotinamide D-ribonucleotide <=> Diphosphate + NAD+ (R00137, EC 2.7.7.18). Catalysed by nicotinate-nucleotide adenylyltransferase: nadD.
  Deoxyuridine <=> dUMP. dUMP + H2O <=> Deoxyuridine + Orthophosphate (R02102, EC 3.1.3.5). Catalysed by 5'/3'-nucleotidase: surE.
  UDP-N-acetylmuramoyl-L-alanine <=> UDP-N-acetylmuramoyl-L-alanyl-D-glutamate. ATP + UDP-N-acetylmuramoyl-L-alanine + D-Glutamate <=> ADP + Orthophosphate + UDP-N-acetylmuramoyl-L-alanyl-D-glutamate (R02783, EC 6.3.2.9). Catalysed by UDP-N-acetylmuramoylalanine--D-glutamate ligase: murD (CKSOR_00554).
  UDPMurNAc(oyl-L-Ala-D-gamma-Glu-L-Lys-D-Ala-D-Ala) <=> MurAc(oyl-L-Ala-D-gamma-Glu-L-Lys-D-Ala-D-Ala)-diphospho-undecaprenol. UDPMurNAc(oyl-L-Ala-D-gamma-Glu-L-Lys-D-Ala-D-Ala) + di-trans,poly-cis-Undecaprenyl phosphate <=> UMP + MurAc(oyl-L-Ala-D-gamma-Glu-L-Lys-D-Ala-D-Ala)-diphospho-undecaprenol (R05629, EC 2.7.8.13). Catalysed by phospho-N-acetylmuramoyl-pentapeptide-transferase: mraY.
  MurAc(oyl-L-Ala-D-gamma-Glu-L-Lys-D-Ala-D-Ala)-diphospho-undecaprenol <=> Undecaprenyl-diphospho-N-acetylmuramoyl-(N-acetylglucosamine)-L-alanyl-gamma-D-glutamyl-L-lysyl-D-alanyl-D-alanine. MurAc(oyl-L-Ala-D-gamma-Glu-L-Lys-D-Ala-D-Ala)-diphospho-undecaprenol + UDP-N-acetyl-alpha-D-glucosamine <=> Undecaprenyl-diphospho-N-acetylmuramoyl-(N-acetylglucosamine)-L-alanyl-gamma-D-glutamyl-L-lysyl-D-alanyl-D-alanine + UDP (R05662, EC 2.4.1.227). Catalysed by UDP-N-acetylglucosamine--N-acetylmuramyl-(pentapeptide) pyrophosphoryl-undecaprenol N-acetylglucosamine transferase: murG.
  XTP <=> Xanthosine 5'-phosphate. XTP + H2O <=> Xanthosine 5'-phosphate + Diphosphate (R02720, EC 3.6.1.66). Catalysed by XTP/dITP diphosphohydrolase: CKSOR_00336.
  Pantetheine <=> Pantetheine 4'-phosphate. ATP + Pantetheine <=> ADP + Pantetheine 4'-phosphate (R02971, EC 2.7.1.33). Catalysed by type III pantothenate kinase: coaX.
  UDP-N-acetylmuramoyl-L-alanine <=> UDP-N-acetylmuramate. ATP + UDP-N-acetylmuramate + L-Alanine <=> ADP + Orthophosphate + UDP-N-acetylmuramoyl-L-alanine (R03193, EC 6.3.2.8). Catalysed by UDP-N-acetylmuramate--alanine ligase: murC (CKSOR_00552).
  3'-AMP <=> Adenosine. 3'-AMP + H2O <=> Adenosine + Orthophosphate (R01562, EC 3.1.3.6). Catalysed by 5'/3'-nucleotidase: surE.
  3'-UMP <=> Uridine. 3'-UMP + H2O <=> Uridine + Orthophosphate (R01877, EC 3.1.3.6). Catalysed by 5'/3'-nucleotidase: surE.
  Carbamate <=> Carbamoyl phosphate. ATP + Carbamate <=> ADP + Carbamoyl phosphate (R01395, EC 6.3.5.5). Catalysed by carbamoyl-phosphate synthase large subunit: carB; carbamoyl-phosphate synthase small subunit: carA.
  Glutaminyl-tRNA <=> L-Glutamine. ATP + L-Glutamine + tRNA(Gln) <=> AMP + Diphosphate + Glutaminyl-tRNA (R03652, EC 6.1.1.18). Catalysed by glutaminyl-tRNA synthetase: glnS (CKSOR_00526).
  Glutaminyl-tRNA <=> L-Glutamyl-tRNA(Gln). Glutaminyl-tRNA + L-Glutamate + Orthophosphate + ADP <=> L-Glutamyl-tRNA(Gln) + L-Glutamine + ATP + H2O (R03905, EC 6.3.5.7). Catalysed by aspartyl-tRNA(Asn)/glutamyl-tRNA(Gln) amidotransferase subunit A: gatA (CKSOR_00638); aspartyl-tRNA(Asn)/glutamyl-tRNA(Gln) amidotransferase subunit B: gatB (CKSOR_00639); aspartyl-tRNA(Asn)/glutamyl-tRNA(Gln) amidotransferase subunit C: gatC (CKSOR_00637).
  3'-CMP <=> Cytidine. 3'-CMP + H2O <=> Cytidine + Orthophosphate (R02370, EC 3.1.3.6). Catalysed by 5'/3'-nucleotidase: surE.
  L-Selenomethionine <=> Selenomethionyl-tRNA(Met). ATP + L-Selenomethionine + tRNA(Met) <=> AMP + Diphosphate + Selenomethionyl-tRNA(Met) (R04773, EC 6.1.1.10). Catalysed by methionyl-tRNA synthetase: metG (CKSOR_00084).
  Guanosine 3'-phosphate <=> Guanosine. Guanosine 3'-phosphate + H2O <=> Guanosine + Orthophosphate (R02148, EC 3.1.3.6). Catalysed by 5'/3'-nucleotidase: surE.
  (R)-Lipoate <=> Lipoyl-AMP. ATP + (R)-Lipoate <=> Diphosphate + Lipoyl-AMP (R07770, EC 6.3.1.20). Catalysed by lipoate---protein ligase: lipM.
  (R)-Lipoate <=> Enzyme N6-(lipoyl)lysine. ATP + (R)-Lipoate + [Lipoyl-carrier protein]-L-lysine <=> Protein N6-(lipoyl)lysine + AMP + Diphosphate (R11143, EC 6.3.1.20). Catalysed by lipoate---protein ligase: lipM.
  (R)-Lipoate <=> Lipoylprotein. ATP + (R)-Lipoate + Glycine cleavage system H <=> Lipoylprotein + AMP + Diphosphate (R12433, EC 6.3.1.20). Catalysed by lipoate---protein ligase: lipM.
  Dihydrolipoate <=> Dihydrolipoyl-AMP. ATP + Dihydrolipoate <=> Dihydrolipoyl-AMP + Diphosphate (R12434). Catalysed by lipoate---protein ligase: lipM.

## Other genes on the map
  cydX (CKSOR_00752): cytochrome bd-I oxidase subunit CydX [K00424; EC 7.1.1.7]
  atpB (CKSOR_00049): F-type H+-transporting ATPase subunit a [K02108]
  atpF (CKSOR_00051): F-type H+-transporting ATPase subunit b [K02109]
  atpE (CKSOR_00050): F-type H+-transporting ATPase subunit c [K02110]
  atpA (CKSOR_00053): ATP synthase subunit alpha [K02111; EC 7.1.2.2, 7.2.2.1]
  atpD1 (CKSOR_00055): ATP synthase subunit beta 1 [K02112; EC 7.1.2.2, 7.2.2.1]
  atpH (CKSOR_00052): F-type H+-transporting ATPase subunit delta [K02113]
  atpC (CKSOR_00056): F-type H+-transporting ATPase subunit epsilon [K02114]
  atpG (CKSOR_00054): F-type H+-transporting ATPase subunit gamma [K02115]
  mrcA (CKSOR_00666): Penicillin-binding protein 1A [K05366; EC 2.4.99.28, 3.4.16.4]
  mrdA (CKSOR_00633): Peptidoglycan D,D-transpeptidase MrdA [K05515; EC 3.4.16.4]
  dacC (CKSOR_00654): D-alanyl-D-alanine carboxypeptidase DacC [K07258; EC 3.4.16.4]

## Modules complete in this genome
  Shikimate pathway, phosphoenolpyruvate + erythrose-4P => chorismate (M00022)
  Tryptophan biosynthesis, chorismate => tryptophan (M00023)
  Phenylalanine biosynthesis, chorismate => phenylpyruvate => phenylalanine (M00024)
  Tyrosine biosynthesis, chorismate => HPP => tyrosine (M00025)
  Ornithine biosynthesis, glutamate => ornithine (M00028)
  De novo purine biosynthesis, PRPP + glutamine => IMP (M00048)
  Adenine ribonucleotide biosynthesis, IMP => ADP,ATP (M00049)
  Guanine ribonucleotide biosynthesis, IMP => GDP,GTP (M00050)
  Pyrimidine ribonucleotide biosynthesis, UMP => UDP/UTP,CDP/CTP (M00052)
  Deoxyribonucleotide biosynthesis, ADP/GDP/CDP/UDP => dATP/dGTP/dCTP/dUTP (M00053)
  Cytochrome bd ubiquinol oxidase (M00153)
  NADH:quinone oxidoreductase, prokaryotes (M00144)
  PRPP biosynthesis, ribose-5P => PRPP (M00005)
  Pentose phosphate pathway, non-oxidative phase, fructose-6P => ribose-5P (M00007)
  Lysine biosynthesis, succinyl-DAP pathway, aspartate => lysine (M00016)
  Coenzyme A biosynthesis, pantothenate => CoA (M00120)
  F-type ATPase, prokaryotes and chloroplasts (M00157)
  Leucine biosynthesis, 2-oxoisovalerate => 2-oxoisocaproate (M00432)
  Pyruvate oxidation, pyruvate => acetyl-CoA (M00307)
  Phosphatidylethanolamine (PE) biosynthesis, PA => PS => PE (M00093)
  Pyrimidine deoxyribonucleotide biosynthesis, UDP => dTTP (M00938)
  UDP-GlcNAc biosynthesis, prokaryotes, Fru-6P => UDP-GlcNAc (M00909)
  UDP-MurNAc biosynthesis, Fru-6P => UDP-MurNAc (M00995)
  PreQ1 biosynthesis, GTP => 7-Aminomethyl-7-deazaguanine (M00988)

## Related pathways
  Glycolysis / Gluconeogenesis; Citrate cycle (TCA cycle); Pentose phosphate pathway; Pentose and glucuronate interconversions; Fructose and mannose metabolism; Galactose metabolism; Fatty acid biosynthesis; Ubiquinone and other terpenoid-quinone biosynthesis; Oxidative phosphorylation; Arginine biosynthesis; Purine metabolism; Pyrimidine metabolism; Alanine, aspartate and glutamate metabolism; Glycine, serine and threonine metabolism; Monobactam biosynthesis; Cysteine and methionine metabolism; Valine, leucine and isoleucine degradation; Valine, leucine and isoleucine biosynthesis; Lysine biosynthesis; Lysine degradation; Histidine metabolism; Tyrosine metabolism; Phenylalanine metabolism; Phenylalanine, tyrosine and tryptophan biosynthesis; Novobiocin biosynthesis; Selenocompound metabolism; D-Amino acid metabolism; Glutathione metabolism; Starch and sucrose metabolism; Amino sugar and nucleotide sugar metabolism; Streptomycin biosynthesis; Polyketide sugar unit biosynthesis; Lipopolysaccharide biosynthesis; O-Antigen nucleotide sugar biosynthesis; Peptidoglycan biosynthesis; Teichoic acid biosynthesis; Inositol phosphate metabolism; Glycerophospholipid metabolism; Pyruvate metabolism; Glyoxylate and dicarboxylate metabolism; Propanoate metabolism; C5-Branched dibasic acid metabolism; One carbon pool by folate; Methane metabolism; Carbon fixation by Calvin cycle; Other carbon fixation pathways; Thiamine metabolism; Riboflavin metabolism; Vitamin B6 metabolism; Nicotinate and nicotinamide metabolism; Pantothenate and CoA biosynthesis; Lipoic acid metabolism; Folate biosynthesis; Porphyrin metabolism; Terpenoid backbone biosynthesis; Biosynthesis of various plant secondary metabolites
